Steroid biosynthesis in Ligilactobacillus salivarius
Subsystem of Lactobacillus salivarius strain JCM 1044 (Tjmoutinho/Lactobacillus), a genome-scale metabolic model of Ligilactobacillus salivarius. It holds 3 reactions and 1 gene.
The model file names no subsystems; reactions are grouped by the subsystem or pathway that their identifiers have in BiGG, VMH, KEGG or MetaCyc, so a group may be only a fragment of its pathway.

reaction | equation | compartment | EC | gene rule | PMID
rxn07312_c: rxn07312 | S-Adenosyl-L-methionine + Cycloartenol <-> S-Adenosyl-homocysteine + H+ + 24-Methylenecycloartanol | cytosol | 2.1.1.41 | 1624__SBML_DOT5SBML_DOT__peg_._120 | -
rxn03063_c: S-Adenosyl-L-methionine:zymosterol C-methyltransferase | S-Adenosyl-L-methionine + Zymosterol <-> S-Adenosyl-homocysteine + H+ + Fecosterol | cytosol | 2.1.1.41 | 1624__SBML_DOT5SBML_DOT__peg_._120 | -
rxn02290_c: (S)-2,3-Epoxysqualene mutase (cyclizing, lanosterol-forming) | Lanosterol -> Squalene 2,3-oxide | cytosol | 5.4.99.7 | - | -